One subsystem of AGORA2 Haemophilus influenzae F3047, a genome-scale metabolic model of Haemophilus influenzae F3047, version 2.01: 11 reactions and 9 genes.
Reactions are grouped by the subsystem they have in other AGORA2 strains.

reaction | equation | compartment | EC | gene rule | PMID
adenylsuccinate lyase | N6-(1,2-Dicarboxyethyl)-AMP ⇌ AMP + Fumarate | cytoplasm | 4.3.2.2 | HICON_RS02645 | -
adenylosuccinate lyase | (S)-2-[5-Amino-1-(5-phospho-D-ribosyl)imidazole-4-carboxamido]succinate ⇌ 5-Amino-1-(5-Phospho-D-ribosyl)imidazole-4-carboxamide + Fumarate | cytoplasm | 4.3.2.2 | HICON_RS02645 | -
Phosphoribosylaminoimidazolecarboxamide Formyltransferase | 10-Formyltetrahydrofolate + 5-Amino-1-(5-Phospho-D-ribosyl)imidazole-4-carboxamide ⇌ 5-Formamido-1-(5-phospho-D-ribosyl)imidazole-4-carboxamide + 5,6,7,8-Tetrahydrofolate | cytoplasm | 2.1.2.3 | 935897.3.249_12.peg | -
IMP Cyclohydrolase | H2O + IMP ⇌ 5-Formamido-1-(5-phospho-D-ribosyl)imidazole-4-carboxamide | cytoplasm | 2.1.2.3, 3.5.4.10 | 935897.3.249_12.peg | -
Glutamine Phosphoribosyldiphosphate Amidotransferase | L-glutamine + H2O + 5-Phospho-alpha-D-ribose 1-diphosphate → L-glutamate + Diphosphate + 5-Phospho-beta-D-ribosylamine | cytoplasm | 2.4.2.14 | 935897.3.1818.peg | -
phosphoribosylglycinamide synthetase | ATP + Glycine + 5-Phospho-beta-D-ribosylamine → ADP + N1-(5-Phospho-D-ribosyl)glycinamide + H+ + phosphate | cytoplasm | 6.3.4.13 | 935897.3.248.peg | -
GAR transformylase-T | ATP + Formate + N1-(5-Phospho-D-ribosyl)glycinamide → ADP + N2-Formyl-N1-(5-phospho-D-ribosyl)glycinamide + H+ + phosphate | cytoplasm | 2.1.2.- | - | -
Phosphoribosylformylglycinamidine Synthase | ATP + N2-Formyl-N1-(5-phospho-D-ribosyl)glycinamide + L-glutamine + H2O → ADP + 2-(Formamido)-N1-(5-phospho-D-ribosyl)acetamidine + L-glutamate + H+ + phosphate | cytoplasm | 6.3.5.3 | 935897.3.393_5_6.peg or 935897.3.393_5_6.peg | -
phosphoribosylaminoimidazole synthase | ATP + 2-(Formamido)-N1-(5-phospho-D-ribosyl)acetamidine → ADP + 5-amino-1-(5-phospho-D-ribosyl)imidazole + 2 H+ + phosphate | cytoplasm | 6.3.3.1 | 935897.3.537_11.peg | -
Phosphoribosylaminoimidazole carboxylase | 5-amino-1-(5-phospho-D-ribosyl)imidazole + ATP + Bicarbonate → 5-amino-1-(5-phospho-D-ribosyl)imidazole-4-carboxylate + ADP + H+ + phosphate | cytoplasm | 4.1.1.21 | 935897.3.1773_22.peg or 935897.3.1774_9.peg | -
phosphoribosylaminoimidazolesuccinocarboxamide synthase | 5-amino-1-(5-phospho-D-ribosyl)imidazole-4-carboxylate + L-aspartate + ATP → (S)-2-[5-Amino-1-(5-phospho-D-ribosyl)imidazole-4-carboxamido]succinate + ADP + H+ + phosphate | cytoplasm | 6.3.2.6 | 935897.3.1188_10.peg | -

Genes: HICON_RS02645, 935897.3.249_12.peg, 935897.3.1773_22.peg, 935897.3.1774_9.peg, 935897.3.1818.peg, 935897.3.248.peg, 935897.3.537_11.peg, 935897.3.1188_10.peg, 935897.3.393_5_6.peg

Subsystem: Purine synthesis